One subsystem of P2_A5 (Mvgnu/glyclact), a genome-scale metabolic model of an organism or community that the file does not name: 7 reactions.
The model file names no subsystems; reactions are grouped by the subsystem or pathway that their identifiers have in BiGG, VMH, KEGG or MetaCyc, so a group may be only a fragment of its pathway.

- ATP + 7 CoA + 6 FAD + 6 H2O + 6 NAD+ + Tetradecanoate (n-C14:0) => 7 Acetyl-CoA + AMP + 6 FADH2 + 6 H+ + 6 NADH + Diphosphate in the cytosol. Fatty acid oxidation (tetradecanoate), no gene assigned.
- ATP + 8 CoA + 6 FAD + 7 H2O + Hexadecenoate (n-C16:1) + 7 NAD+ => 8 Acetyl-CoA + AMP + 6 FADH2 + 7 H+ + 7 NADH + Diphosphate in the cytosol. FAO11, no gene assigned.
- ATP + 8 CoA + 7 FAD + 7 H2O + Hexadecanoate (n-C16:0) + 7 NAD+ => 8 Acetyl-CoA + AMP + 7 FADH2 + 7 H+ + 7 NADH + Diphosphate in the cytosol. Fatty acid oxidation (n-C16:0), no gene assigned.
- ATP + 9 CoA + 8 FAD + 8 H2O + 8 NAD+ + Octadecanoate (n-C18:0) => 9 Acetyl-CoA + AMP + 8 FADH2 + 8 H+ + 8 NADH + Diphosphate in the cytosol. Fatty acid oxidation (octadecanoate), no gene assigned.
- 3 H+ + Malonyl CoA + 2 NADPH + Octanoate (n-C8:0) => CO2 + CoA + Decanoate (n-C10:0) + H2O + 2 NADP+ in the cytosol. Fatty acid synthase  n C100 (EC 2.3.1.85), no gene assigned.
- Decanoate (n-C10:0) + 3 H+ + Malonyl CoA + 2 NADPH => CO2 + CoA + Dodecanoate (n-C12:0) + H2O + 2 NADP+ in the cytosol. Fatty acid synthase  n C120 (EC 2.3.1.85), no gene assigned.
- H2O + Phosphatidyl 1D myo inositol => 1,2-Diacyl-sn-glycerol (dihexadecanoyl, n-C16:0) + H+ + 1D-myo-Inositol 1-phosphate in the cytosol. PLCD, no gene assigned.

Subsystem: Fatty Acid Metabolism